# Biosynthesis of nucleotide sugars - Oenanthe melanoleuca (Eastern black-eared wheatear)
KEGG pathway oma01250
Organism: Oenanthe melanoleuca (Eastern black-eared wheatear) (Eukaryotes > Animals > Birds > Passeriformes)
Genes are placed on KEGG's reference pathway by orthology. The organism may not use every step.
Class: Pathway map

## CMP-Neu5Ac/Neu5Gc biosynthesis, animals, UDP-GlcNAc => CMP-Neu5Ac => CMP-Neu5Gc (module M00955, complete in this genome)
1. UDP-N-acetyl-alpha-D-glucosamine => N-Acetyl-D-mannosamine. UDP-N-acetyl-alpha-D-glucosamine + H2O <=> N-Acetyl-D-mannosamine + UDP (R00414, EC 3.2.1.183). Catalysed by bifunctional UDP-N-acetylglucosamine 2-epimerase / N-acetylmannosamine kinase: GNE (130264662).
2. N-Acetyl-D-mannosamine => N-Acetyl-D-mannosamine 6-phosphate. ATP + N-Acetyl-D-mannosamine <=> ADP + N-Acetyl-D-mannosamine 6-phosphate (R02705, EC 2.7.1.60). Catalysed by bifunctional UDP-N-acetylglucosamine 2-epimerase / N-acetylmannosamine kinase: GNE.
3. N-Acetyl-D-mannosamine 6-phosphate => N-Acetylneuraminate 9-phosphate. N-Acetylneuraminate 9-phosphate + Orthophosphate <=> N-Acetyl-D-mannosamine 6-phosphate + Phosphoenolpyruvate + H2O (R04435, EC 2.5.1.56, 2.5.1.57). Catalysed by sialic acid synthase: NANS (130264714).
4. N-Acetylneuraminate 9-phosphate => N-Acetylneuraminate. N-Acetylneuraminate 9-phosphate + H2O <=> N-Acetylneuraminate + Orthophosphate (R01805, EC 3.1.3.29). Catalysed by N-acylneuraminate-9-phosphatase: NANP (130250639).
5. N-Acetylneuraminate <=> CMP-N-acetylneuraminate. CTP + N-Acetylneuraminate <=> Diphosphate + CMP-N-acetylneuraminate (R01117, EC 2.7.7.43). Catalysed by N-acylneuraminate/3-deoxy-D-glycero-D-galacto-nononate cytidylyltransferase: CMAS (130266552).
6. CMP-N-acetylneuraminate <=> CMP-N-glycoloylneuraminate. Reaction R01115. No gene is listed for this step.

## UDP-GlcNAc biosynthesis, eukaryotes, Fru-6P => UDP-GlcNAc (module M00892, complete in this genome)
1. D-Fructose 6-phosphate => D-Glucosamine 6-phosphate. L-Glutamine + D-Fructose 6-phosphate <=> L-Glutamate + D-Glucosamine 6-phosphate (R00768, EC 2.6.1.16). Catalysed by glutamine---fructose-6-phosphate transaminase (isomerizing): GFPT2 (130258828), GFPT1 (130261886).
2. D-Glucosamine 6-phosphate => N-Acetyl-D-glucosamine 6-phosphate. Acetyl-CoA + D-Glucosamine 6-phosphate <=> CoA + N-Acetyl-D-glucosamine 6-phosphate (R02058, EC 2.3.1.4). Catalysed by glucosamine-phosphate N-acetyltransferase: GNPNAT1 (130254263).
3. N-Acetyl-D-glucosamine 6-phosphate <=> N-Acetyl-alpha-D-glucosamine 1-phosphate (R08193, EC 5.4.2.3). Catalysed by phosphoacetylglucosamine mutase: PGM3 (130251674).
4. N-Acetyl-alpha-D-glucosamine 1-phosphate => UDP-N-acetyl-alpha-D-glucosamine. UTP + N-Acetyl-alpha-D-glucosamine 1-phosphate <=> Diphosphate + UDP-N-acetyl-alpha-D-glucosamine (R00416, EC 2.7.7.23). Catalysed by UDP-N-acetylglucosamine/UDP-N-acetylgalactosamine diphosphorylase: UAP1 (130256394), UAP1L1 (130259972).

## UDP-Glc biosynthesis, Glc => UDP-Glc (module M00549, complete in this genome)
1. alpha-D-Glucose => alpha-D-Glucose 6-phosphate. ATP + alpha-D-Glucose <=> ADP + alpha-D-Glucose 6-phosphate (R01786, EC 2.7.1.1, 2.7.1.2). Catalysed by hexokinase: 130254666, 130254667, HK3 (130258611), 130261853; glucokinase: GCK (130261867).
2. alpha-D-Glucose 6-phosphate => D-Glucose 1-phosphate. D-Glucose 1-phosphate <=> alpha-D-Glucose 6-phosphate (R00959, EC 5.4.2.2). Catalysed by phosphoglucomutase: 130266801; phosphoglucomutase / phosphopentomutase: PGM2 (130252316).
3. D-Glucose 1-phosphate => UDP-glucose. UTP + D-Glucose 1-phosphate <=> Diphosphate + UDP-glucose (R00289, EC 2.7.7.9). Catalysed by UTP--glucose-1-phosphate uridylyltransferase: UGP2 (130251913).

## GDP-Man biosynthesis, Man => GDP-Man (module M01015, complete in this genome)
1. D-Mannose => D-Mannose 6-phosphate. ATP + D-Mannose <=> ADP + D-Mannose 6-phosphate (R01326, EC 2.7.1.1). Catalysed by hexokinase: 130254666, 130254667, HK3, 130261853.
2. D-Mannose 6-phosphate <=> D-Mannose 1-phosphate (R01818, EC 5.4.2.8). Catalysed by phosphomannomutase: PMM1 (130248649), PMM2 (130259438).
3. D-Mannose 1-phosphate => GDP-mannose. GTP + D-Mannose 1-phosphate <=> Diphosphate + GDP-mannose (R00885, EC 2.7.7.13). Catalysed by mannose-1-phosphate guanylyltransferase: GMPPA (130255705), GMPPB (130258221).

## UDP-Gal biosynthesis, Gal => UDP-Gal (module M00554, complete in this genome)
1. alpha-D-Galactose => alpha-D-Galactose 1-phosphate. ATP + alpha-D-Galactose <=> ADP + alpha-D-Galactose 1-phosphate (R01092, EC 2.7.1.6). Catalysed by galactokinase: GALK1 (130260629).
2. alpha-D-Galactose 1-phosphate => UDP-alpha-D-galactose. UDP-glucose + alpha-D-Galactose 1-phosphate <=> D-Glucose 1-phosphate + UDP-alpha-D-galactose (R00955, EC 2.7.7.12). Catalysed by UDPglucose--hexose-1-phosphate uridylyltransferase: GALT (130265186).

## GDP-L-Fuc biosynthesis, GDP-Man => GDP-L-Fuc (module M01016, complete in this genome)
1. GDP-mannose => GDP-4-dehydro-6-deoxy-D-mannose. GDP-mannose <=> GDP-4-dehydro-6-deoxy-D-mannose + H2O (R00888, EC 4.2.1.47). Catalysed by GDPmannose 4,6-dehydratase: GMDS (130249695).
2. GDP-4-dehydro-6-deoxy-D-mannose => GDP-L-fucose. GDP-L-fucose + NADP+ <=> GDP-4-dehydro-6-deoxy-D-mannose + NADPH + H+ (R05692, EC 1.1.1.271). Catalysed by GDP-L-fucose synthase: GFUS (130250108).

## GDP-L-Fuc biosynthesis, L-Fuc => GDP-L-Fuc (module M01001, complete in this genome)
1. L-Fucose => L-Fucose 1-phosphate. ATP + L-Fucose <=> ADP + L-Fucose 1-phosphate (R03161, EC 2.7.1.52). Catalysed by fucokinase: FCSK (130258019).
2. L-Fucose 1-phosphate => GDP-L-fucose. GTP + L-Fucose 1-phosphate <=> Diphosphate + GDP-L-fucose (R01951, EC 2.7.7.30). Catalysed by fucose-1-phosphate guanylyltransferase: FPGT (130256023).

## UDP-Xyl/L-Ara biosynthesis, UDP-Glc => UDP-Xyl => UDP-L-Ala (module M00997, partly present)
1. UDP-glucose => UDP-glucuronate. UDP-glucose + H2O + 2 NAD+ <=> UDP-glucuronate + 2 NADH + 2 H+ (R00286, EC 1.1.1.22). Catalysed by UDPglucose 6-dehydrogenase: UGDH (130252042).
2. UDP-glucuronate => UDP-D-xylose. UDP-glucuronate <=> UDP-D-xylose + CO2 (R01384, EC 4.1.1.35). Catalysed by UDP-glucuronate decarboxylase: UXS1 (130253178).
3. UDP-D-xylose <=> UDP-L-arabinose. Reaction R01473. No gene is listed for this step.

## Further reactions
- dTDP-glucose => dTDP-4-oxo-6-deoxy-D-glucose. dTDP-glucose <=> dTDP-4-oxo-6-deoxy-D-glucose + H2O (R06513, EC 4.2.1.46). Catalysed by dTDP-glucose 4,6-dehydratase: TGDS (130251138).
- D-Fructose 6-phosphate <=> D-Mannose 6-phosphate. D-Mannose 6-phosphate <=> D-Fructose 6-phosphate (R00772, EC 5.3.1.8). Catalysed by mannose-6-phosphate isomerase: MPI (130257209).
- N-Acetyl-alpha-D-galactosamine 1-phosphate => UDP-N-acetyl-D-galactosamine. UTP + N-Acetyl-alpha-D-galactosamine 1-phosphate <=> Diphosphate + UDP-N-acetyl-D-galactosamine (R10183, EC 2.7.7.83). Catalysed by UDP-N-acetylglucosamine/UDP-N-acetylgalactosamine diphosphorylase: UAP1, UAP1L1.
- D-Mannose 6-phosphate => 3-Deoxy-D-glycero-D-galacto-non-2-ulopyranosonate 9-phosphate. Phosphoenolpyruvate + D-Mannose 6-phosphate + H2O <=> 3-Deoxy-D-glycero-D-galacto-non-2-ulopyranosonate 9-phosphate + Orthophosphate (R11439, EC 2.5.1.132). Catalysed by sialic acid synthase: NANS.
- 3-Deoxy-D-glycero-D-galacto-non-2-ulopyranosonate => CMP-3-deoxy-D-glycero-D-galacto-non-2-ulopyranosonate. CTP + 3-Deoxy-D-glycero-D-galacto-non-2-ulopyranosonate <=> Diphosphate + CMP-3-deoxy-D-glycero-D-galacto-non-2-ulopyranosonate (R11441, EC 2.7.7.92). Catalysed by N-acylneuraminate/3-deoxy-D-glycero-D-galacto-nononate cytidylyltransferase: CMAS.
- myo-Inositol => D-Glucuronate. myo-Inositol + Oxygen <=> D-Glucuronate + H2O (R01184, EC 1.13.99.1). Catalysed by inositol oxygenase: MIOX (130266481).
- N-Acetyl-D-glucosamine => N-Acetyl-D-glucosamine 6-phosphate. ATP + N-Acetyl-D-glucosamine <=> ADP + N-Acetyl-D-glucosamine 6-phosphate (R01201, EC 2.7.1.59). Catalysed by N-acetylglucosamine kinase: NAGK (130252635).
- UDP-glucose <=> UDP-alpha-D-galactose (R00291, EC 5.1.3.2). Catalysed by UDP-glucose 4-epimerase: GALE (130262149).
- alpha-D-Glucose 6-phosphate <=> D-Fructose 6-phosphate (R13199, EC 5.3.1.9). Catalysed by glucose-6-phosphate isomerase: GPI (130257831).
- D-Fructose => D-Fructose 6-phosphate. ATP + D-Fructose <=> ADP + D-Fructose 6-phosphate (R00760, EC 2.7.1.1). Catalysed by hexokinase: 130254666, 130254667, HK3, 130261853.
- D-Glucosamine => D-Glucosamine 6-phosphate. ATP + D-Glucosamine <=> ADP + D-Glucosamine 6-phosphate (R01961, EC 2.7.1.1). Catalysed by hexokinase: 130254666, 130254667, HK3, 130261853.
- N-Acetyl-D-galactosamine => N-Acetyl-alpha-D-galactosamine 1-phosphate. N-Acetyl-D-galactosamine + ATP <=> N-Acetyl-alpha-D-galactosamine 1-phosphate + ADP (R08967, EC 2.7.1.157). Catalysed by N-acetylgalactosamine kinase: GALK2 (130257544).

## Modules complete in this genome
- UDP-Glc biosynthesis, Glc => UDP-Glc (M00549)
- UDP-Gal biosynthesis, Gal => UDP-Gal (M00554)
- UDP-GlcNAc biosynthesis, eukaryotes, Fru-6P => UDP-GlcNAc (M00892)
- CMP-Neu5Ac/Neu5Gc biosynthesis, animals, UDP-GlcNAc => CMP-Neu5Ac => CMP-Neu5Gc (M00955)
- GDP-L-Fuc biosynthesis, GDP-Man => GDP-L-Fuc (M01016)
- UDP-GlcNAc biosynthesis, GlcNAc => UDP-GlcNAc (M01003)
- GDP-Man biosynthesis, Man => GDP-Man (M01015)
- GDP-L-Fuc biosynthesis, L-Fuc => GDP-L-Fuc (M01001)
- GDP-Man biosynthesis, Fru-6P => GDP-Man (M01000)
